One subsystem of AGORA2 Bacillus cereus Rock3 42, a genome-scale metabolic model of Bacillus cereus Rock3 42, version 2.01: 21 reactions and 31 genes.

1. ATP:2-deoxy-5-hydroxymethylcytidine-5-diphosphate phosphotransferase
   2-Deoxy-5-hydroxymethylcytidine-5-diphosphate + ATP <=> 2-Deoxy-5-hydroxymethylcytidine-5-triphosphate + ADP  (cytosol)
   Genes: WP_000415887.1

2. Cytosine Deaminase, EC 3.5.4.1
   cytosine + Water + proton => Ammonium + uracil  (cytosol)
   Genes: BCERE0021_RS21875
   Rhea 20608; KEGG R00974; MetaNetX MNXR96927

3. Pyrimidine-Nucleoside Phosphorylase (Uracil), EC 2.4.2.2, 2.4.2.3
   hydrogenphosphate + Uridine <=> alpha-D-Ribose 1-phosphate + uracil  (cytosol)
   Genes: BCERE0021_RS20280 or WP_001243079.1 or WP_001995447.1 or BCERE0021_RS08975
   Rhea 24391; KEGG R01876; MetaNetX MNXR103377

4. pyrimidine nucleoside phosphorylase cytosine, EC 2.4.2.2
   cytosine + alpha-D-Ribose 1-phosphate <=> Cytidine + hydrogenphosphate  (cytosol)
   Genes: BCERE0021_RS20280 or WP_001243079.1 or WP_001995447.1 or BCERE0021_RS08975
   MetaNetX MNXR4547

5. Cytidine Deaminase, EC 3.5.4.5
   Cytidine + Water + proton => Ammonium + Uridine  (cytosol)
   Genes: (BCERE0021_RS20735 or WP_001086294.1 or WP_001019670.1 or WP_000358536.1 or BCERE0021_RS08970) or BCERE0021_RS19805
   Rhea 16072; KEGG R01878; MetaNetX MNXR97039

6. dCTP aminohydrolase (dUMP-forming)
   dCTP + 2 Water => dUMP + Ammonium + Diphosphate  (cytosol)
   Genes: WP_001086294.1 or WP_001019670.1 or BCERE0021_RS20735 or BCERE0021_RS08970 or WP_000358536.1
   MetaNetX MNXR93919

7. 5-Nucleotidase (dUMP), EC 3.1.3.5, 3.1.3.89
   dUMP + Water => Deoxyuridine + hydrogenphosphate  (cytosol)
   Genes: BCERE0021_RS20205
   Rhea 29358; KEGG R02102; MetaNetX MNXR102028

8. NAD dependent dihydoorotic acid dehydrogenase
   (S)-dihydroorotate + Nicotinamide adenine dinucleotide => proton + Nicotinamide adenine dinucleotide - reduced + Orotate  (cytosol)
   Genes: 526985.3.314_10.peg or 526985.3.315_11.peg

9. Dihydropyrimidinase (5, 6-Dihydrouracil), EC 3.5.2.2
   5,6-dihydrouracil + Water => N-carbamoyl-beta-alaninate + proton  (cytosol)
   Genes: BCERE0021_RS10565 or BCERE0021_RS15945 or BCERE0021_RS16200
   Rhea 16124; KEGG R02269; MetaNetX MNXR97432

10. DUTP Diphosphatase, EC 3.6.1.-, 3.6.1.23, 3.6.1.9
   dUTP + Water => dUMP + proton + Diphosphate  (cytosol)
   Genes: BCERE0021_RS12685 or WP_000010576.1 or WP_000796237.1 or WP_001104267.1 or BCERE0021_RS01445 or WP_001110154.1 or BCERE0021_RS06680 or BCERE0021_RS02930 or WP_001280038.1
   Rhea 10251; KEGG R02100; MetaNetX MNXR97822

11. 5-Methylcytosine aminohydrolase, EC 3.5.4.1
   5-Methylcytosine + Water + proton => Ammonium + Thymine  (cytosol)
   Genes: BCERE0021_RS21875
   MetaNetX MNXR83288

12. 5, 6-Dihydrothymine:NAD+ Oxidoreductase, EC 1.3.1.1
   proton + Nicotinamide adenine dinucleotide - reduced + Thymine => 5,6-dihydrothymine + Nicotinamide adenine dinucleotide  (cytosol)
   Genes: BCERE0021_RS13775 or WP_001228119.1
   KEGG R01414; MetaNetX MNXR105323

13. Dihydropyrimidinase (Dihydrothymine), EC 3.5.2.2
   5,6-dihydrothymine + Water => 3-Ureidoisobutyrate + proton  (cytosol)
   Genes: BCERE0021_RS16200 or BCERE0021_RS15945 or BCERE0021_RS10565
   MetaNetX MNXR97433

14. 5-Nucleotidase (UMP), EC 3.1.3.5
   Water + UMP => hydrogenphosphate + Uridine  (cytosol)
   Genes: BCERE0021_RS20205
   Rhea 29362; KEGG R00963; MetaNetX MNXR102032

15. 5-Nucleotidase (CMP), EC 3.1.3.5, 3.1.3.91
   CMP + Water => Cytidine + hydrogenphosphate  (cytosol)
   Genes: BCERE0021_RS20205
   Rhea 29370; KEGG R00511; MetaNetX MNXR102034

16. 5-Nucleotidase (dTMP), EC 3.1.3.35, 3.1.3.5, 3.1.3.89
   dTMP + Water => hydrogenphosphate + Thymidine  (cytosol)
   Genes: BCERE0021_RS20205
   Rhea 11083; KEGG R01569; MetaNetX MNXR102035

17. 5, 6-Dihydrouracil:NAD+ Oxidoreductase, EC 1.3.1.1
   5,6-dihydrouracil + Nicotinamide adenine dinucleotide => proton + Nicotinamide adenine dinucleotide - reduced + uracil  (cytosol)
   Genes: WP_001228119.1 or BCERE0021_RS13775
   MetaNetX MNXR5810

18. dCMP deaminase irreversible
   dCMP + Water + proton => dUMP + Ammonium  (cytosol)
   Genes: BCERE0021_RS20920

19. Deoxycytidine Deaminase, EC 3.5.4.5
   Deoxycytidine + Water + proton => Deoxyuridine + Ammonium  (cytosol)
   Genes: (BCERE0021_RS08970 or WP_000358536.1 or BCERE0021_RS20735 or WP_001086294.1 or WP_001019670.1) or BCERE0021_RS19805
   Rhea 13436; KEGG R02485; MetaNetX MNXR97207

20. 5-Nucleotidase (dCMP), EC 3.1.3.5, 3.1.3.89
   dCMP + Water => Deoxycytidine + hydrogenphosphate  (cytosol)
   Genes: BCERE0021_RS20205
   Rhea 29366; KEGG R01664; MetaNetX MNXR102033

21. ATP:Deoxycitidine 5-Phosphotransferase, EC 2.7.1.74
   ATP + Deoxycytidine => ADP + dCMP + proton  (cytosol)
   Genes: WP_001053585.1
   MetaNetX MNXR1459

Genes: WP_000415887.1, BCERE0021_RS21875, BCERE0021_RS20735, WP_001086294.1, WP_001019670.1, WP_000358536.1, BCERE0021_RS08970, BCERE0021_RS19805, BCERE0021_RS20920, 526985.3.314_10.peg, 526985.3.315_11.peg, BCERE0021_RS10565, BCERE0021_RS15945, BCERE0021_RS16200, BCERE0021_RS12685, WP_000010576.1, WP_000796237.1, WP_001104267.1, BCERE0021_RS01445, WP_001110154.1, BCERE0021_RS06680, BCERE0021_RS02930, WP_001280038.1, BCERE0021_RS20205, BCERE0021_RS20280, WP_001243079.1, WP_001995447.1, BCERE0021_RS08975, WP_001228119.1, BCERE0021_RS13775, WP_001053585.1

Subsystem: Pyrimidine catabolism